AGORA2 Bifidobacterium breve CECT 7263, a genome-scale metabolic model of Bifidobacterium breve CECT 7263: subsystems with one or two reactions

Butanoate metabolism
1. 2-hydroxyglutarate dehydrogenase, EC 1.1.99.2
   2-Oxoglutarate + H+ + NADH ⇌ 2-hydroxyglutarate + NAD+  (cytosol)
   Genes: CECT7263_RS07170

Zeatin biosynthesis
1. 2-Isopentenyl-diphosphate:ATP delta2-isopentenyltransferase
   ATP + Dimethylallyl diphosphate + H+ ⇌ Isopentenyladenosine-5-triphosphate + Diphosphate  (cytosol)
   Genes: WP_003832761.1 or CECT7263_RS02460
2. 2-Isopentenyl-diphosphate:ADP delta2-isopentenyltransferase
   ADP + Dimethylallyl diphosphate + H+ ⇌ Isopnetenyladenosine-5-diphosphate + Diphosphate  (cytosol)
   Genes: WP_003832761.1 or CECT7263_RS02460

Aminobenzoate degradation
1. ATP:anthranilate N-adenylyltransferase
   anthranilate + ATP ⇌ N-Adenylylanthranilate + Diphosphate  (cytosol)
   Genes: CECT7263_RS07850 or WP_032739135.1

Steroid metabolism
1. Acetyl-CoA:cortisol O-acetyltransferase
   Acetyl-CoA + cortisol ⇌ CoA + Hydrocortisone acetate  (cytosol)
   Genes: CECT7263_RS04850

Stilbene, coumarine and lignin synthesis
1. Beta-D-Glucosyl-2-Coumarinate Glucohydrolase, EC 3.2.1.21
   cis-beta-D-Glucosyl-2-hydroxycinnamate + H2O → cis-2-coumarate + D-glucose + H+  (cytosol)
   Genes: CECT7263_RS02850 or WP_032739539.1

Biotin metabolism
1. biotin-carboxyl-carrier-protein:carbon-dioxide ligase (ADP-forming)
   Holocarboxylase (biotin covalent bound to Lys residue of apoC) + ATP + Bicarbonate → ADP + Carboxybiotin-carboxyl-carrier protein + H+ + phosphate  (cytosol)
   Genes: unknown genes and CECT7263_RS06705 and CECT7263_RS06705) or WP_032739375.1

Atrazine degradation
1. biuret amidohydrolase
   Biuret + H2O ⇌ Allophanate + Ammonium  (cytosol)
   Genes: WP_003832742.1 or CECT7263_RS05855 or CECT7263_RS02510 or CECT7263_RS02640 or WP_003831797.1 or WP_003828469.1
2. Biuret amidohydrolase
   Biuret + H2O + H+ ⇌ CO2 + Ammonium + Urea  (cytosol)
   Genes: CECT7263_RS05855 or CECT7263_RS02510 or CECT7263_RS02640 or WP_003832742.1 or WP_003828469.1 or WP_003831797.1

C5-branched dibasic acid metabolism
1. (3S)-citryl-CoA oxaloacetate-lyase (acetyl-CoA-forming)
   (3S)-Citryl-CoA ⇌ Acetyl-CoA + H+ + Oxaloacetate  (cytosol)
   Genes: CECT7263_RS0108690

Cyanoamino acid metabolism
1. Cyanoglycoside glucohydrolase
   Cyanoglucoside + H2O ⇌ Cyanohydrin + D-glucose  (cytosol)
   Genes: CECT7263_RS02850 or WP_032739539.1
2. (Z)-phenylacetaldehyde-oxime hydro-lyase
   (Z)-Phenylacetaldehyde oxime ⇌ Benzyl cyanide + H2O  (cytosol)
   Genes: CECT7263_RS04860 or WP_003828521.1

Toluene degradation
1. 4-Carboxymethyl-4-methylbut-2-en-1,4-olide methylmutase
   4-Methylmuconolactone ⇌ 3-Methylmuconolactone  (cytosol)
   Genes: WP_032739377.1

Diphthamide synthesis
1. Diphthine:ammonia ligase (ADP-forming)
   ATP + Ammonium + Peptide diphthine ⇌ ADP + H+ + Peptide diphthamide + phosphate  (cytosol)
   Genes: WP_003833432.1

Methane metabolism
1. alpha,beta-Dihydroxyethyl-TPP:formaldehyde glycolaldehydetransferase
   alpha,beta-Dihydroxyethyl-ThDP + formaldehyde ⇌ glycerone + H+ + Thiamine diphosphate  (cytosol)
   Genes: WP_032739381.1
2. D-Xylulose-5-phosphate:formaldehyde glycolaldehydetransferase
   formaldehyde + D-xylulose 5-phosphate(2-) ⇌ glycerone + Glyceraldehyde 3-phosphate  (cytosol)
   Genes: WP_032739381.1

O-glycan degradation
1. L-fuconate hydro-lyase
   L-Fuconate → 2-Dehydro-3-deoxy-L-fuconate + H2O  (cytosol)
   Genes: CECT7263_RS04005
2. Sialidase, Cytosol (Neu2)
   GT1b + H2O → N-acetylneuraminate + GD1b  (cytosol)
   Genes: WP_003829861.1 or CECT7263_RS01615 or CECT7263_RS00595 or CECT7263_RS02830 or WP_014483994.1 or CECT7263_RS01595

Squalene and cholesterol synthesis
1. (2E,6E)-farnesyl-diphosphate diphosphate-lyase(alpha-farnesene-forming)
   Farnesyl diphosphate ⇌ alpha-Farnesene + Diphosphate  (cytosol)
   Genes: CECT7263_RS00955 or WP_003833249.1
2. Mevalonate Kinase (ATP) Cytosol
   ATP + (R)-mevalonate → (R)-5-phosphonatomevalonate(3-) + ADP + H+  (cytosol)
   Genes: CECT7263_RS00545

Nucleotide sugar metabolism
1. Glucose-1-Phosphate Thymidylyltransferase, EC 2.7.7.24
   dTTP + D-Glucose 1-phosphate + H+ → dTDP-glucose(2-) + Diphosphate  (cytosol)
   Genes: CECT7263_RS03755 or WP_003829653.1
2. DTDPglucose 4, 6-Dehydratase, EC 4.2.1.46
   dTDP-glucose(2-) → dTDP-4-dehydro-6-deoxy-alpha-D-glucose(2-) + H2O  (cytosol)
   Genes: CECT7263_RS03745 or WP_003832326.1

Heparan sulfate degradation
1. B-galactosidase (Lactulose)
   H2O + Lactulose → D-Fructose + D-Galactose  (cytosol)
   Genes: 1036735.3.1445_12.peg or 1036735.3.1629_12.peg or 1036735.3.478_16.peg or 1036735.3.870_16.peg

tRNA Charging
1. glutamyl-tRNA reductase, EC 1.2.1.70
   L-Glutamyl-tRNA(Glu) + H+ + NADPH → L-Glutamate 1-semialdehyde + NADP+ + tRNA (Glu)  (cytosol)
2. Glutamyl-tRNA synthetase, EC 6.1.1.17
   ATP + L-glutamate + tRNA (Glu) → AMP + L-Glutamyl-tRNA(Glu) + Diphosphate  (cytosol)
   Genes: CECT7263_RS07990

Geraniol degradation
1. geranial:NAD+ oxidoreductase
   H2O + NAD+ + trans-Citral ⇌ Geranic acid + 2 H+ + NADH  (cytosol)
   Genes: WP_032739486.1 or CECT7263_RS03360

Tetrahydrobiopterin metabolism
1. GTP Cyclohydrolase I, EC 3.5.4.16
   GTP + H2O → 7,8-dihydroneopterin 3-triphosphate(4-) + Formate + H+  (cytosol)
   Genes: 1036735.3.1395_1.peg

Glycosphingolipid metabolism
1. Beta-Galactosidase, EC 3.2.1.23
   gibberellin A1(1-) + H2O → GA2 + D-Galactose  (cytosol)
   Genes: CECT7263_RS04810 or CECT7263_RS01455 or CECT7263_RS06435 or WP_003831700.1 or CECT7263_RS07180 or WP_032739626.1 or CECT7263_RS02295 or WP_032739695.1 or WP_003831979.1

Bile acid synthesis
1. Propanoyl Coenzyme A C-Acyltransferase cytosolic
   3a,7a-Dihydroxy-5b-24-oxocholestanoyl-CoA + CoA → chenodeoxycholoyl coenzyme a + Propanoyl-CoA  (cytosol)
   Genes: WP_003832622.1 or CECT7263_RS02900 or CECT7263_RS02895
2. Alcohol Dehydrogenase Bile Acid Biosynthesis
   NAD+ + 5beta-cholestane-3alpha,7alpha,26-triol ⇌ H+ + NADH + 3alpha,7alpha-dihydroxy-5beta-cholestan-26-al  (cytosol)
   Genes: WP_032739416.1 or CECT7263_RS07100 or WP_003829871.1

Selenoamino acid metabolism
1. Cystathionine Gamma-Lyase, EC 4.4.1.1
   H2O + selenomethionine ⇌ 2-Oxobutanoate + Methaneselenol + Ammonium  (cytosol)
   Genes: 1036735.3.1269.peg
2. Selanocystathionine Beta-Synthase, EC 4.2.1.22
   Selenohomocysteine + L-serine → H2O + Selenocystathionine  (cytosol)
   Genes: CECT7263_RS04765 or WP_003831989.1

Ubiquinone synthesis
1. S-Adenosyl-L-Methionine:Protein-C-Terminal-S-Farnesyl-L-Cysteine O-Methyltransferase, EC 2.1.1.100
   Protein C-Terminal S-Farnesyl-L-Cysteine + S-Adenosyl-L-methionine → Protein C-Terminal S-Farnesyl-L-Cysteine Methyl Ester + S-Adenosyl-L-homocysteine + H+  (cytosol)
   Genes: CECT7263_RS00395

Histone phosphorylation
1. [Protein]-L-serine epimerase
   Protein serine ⇌ [Protein]-D-serine  (cytosol)
   Genes: CECT7263_RS03015 or WP_003832589.1
2. ATP:protein-L-histidine N(pi)-phosphotransferase
   ATP + Protein histidine → ADP + H+ + Protein N-pros-phosphohistidine  (cytosol)
   Genes: CECT7263_RS05270 or WP_003828955.1

Limonene and pinene degradation
1. cis-2-Methyl-5-isopropylhexa-2,5-dienal dehydrogenase
   cis-2-Methyl-5-isopropylhexa-2,5-dienal + H2O + NAD+ ⇌ cis-2-Methyl-5-isopropylhexa-2,5-dienoic acid + 2 H+ + NADH  (cytosol)
   Genes: CECT7263_RS03360 or WP_032739486.1
2. trans-2-Methyl-5-isopropylhexa-2,5-dienal dehydrogenase
   H2O + NAD+ + trans-2-Methyl-5-isopropylhexa-2,5-dienal ⇌ 2 H+ + NADH + trans-2-Methyl-5-isopropylhexa-2,5-dienoic acid  (cytosol)
   Genes: CECT7263_RS03360 or WP_032739486.1

Oxidative phosphorylation
1. Inorganic Diphosphatase, EC 3.6.1.1
   H2O + Diphosphate → H+ + 2 phosphate  (cytosol)
   Genes: WP_003831412.1 or CECT7263_RS07650

Lipoate metabolism
1. RE1944, EC 2.3.1.65
   ATP + Lipoate ⇌ lipoyl-AMP(1-) + Diphosphate  (cytosol)
   Genes: CECT7263_RS04705

Taurine and hypotaurine metabolism
1. L-arginine:taurine amidinotransferase
   L-arginine + Taurine ⇌ Ornithine + Taurocyamine  (cytosol)
   Genes: CECT7263_RS05455 or WP_003829348.1

ROS detoxification
1. hydrogen peroxide reductase (thioredoxin), EC 1.11.1.7
   Hydrogen peroxide + Reduced thioredoxin → 2 H2O + Oxidized thioredoxin  (cytosol)
   Genes: CECT7263_RS06580 or WP_003831435.1

Others
1. triphosphoribosyl-dephospho-CoA synthase
   ATP + Dephospho-CoA + H+ ⇌ Adenine + 2-(5-triphosphoribosyl)-3-dephospho-CoA  (cytosol)
   Genes: WP_015439273.1 or CECT7263_RS03825
2. Peptide-methionine thioredoxin-disulfide S-oxidoreductase
   H2O + Peptide-L-methionine + Oxidized thioredoxin ⇌ Peptide-L-methionine (R)-S-oxide + Reduced thioredoxin  (cytosol)
   Genes: CECT7263_RS03220